Phenylalanine metabolism in Bacteroides eggerthii DSM 20697
Subsystem of AGORA 1.03 Bacteroides eggerthii DSM 20697, a genome-scale metabolic model of Bacteroides eggerthii DSM 20697. It holds 13 reactions and 10 genes.

1. 3-deoxy-D-arabino-heptulosonate 7-phosphate synthetase (DDPA), EC 2.5.1.54
   D-Erythrose 4-phosphate + H2O + Phosphoenolpyruvate => 2-Dehydro-3-deoxy-D-arabino-heptonate 7-phosphate + phosphate  (cytosol)
   Genes: 483216.6.peg.112

2. 3-dehydroquinate synthase (DHQS), EC 4.2.3.4
   2-Dehydro-3-deoxy-D-arabino-heptonate 7-phosphate => 3-Dehydroquinate + phosphate  (cytosol)
   Genes: 483216.6.peg.1487

3. 3-dehydroquinate dehydratase, irreversible (DHQTi), EC 4.2.1.10
   3-Dehydroquinate => 3-Dehydroshikimate + H2O  (cytosol)
   Genes: 483216.6.peg.2922

4. shikimate dehydrogenase (SHK3Dr), EC 1.1.1.25, 1.1.1.282
   3-Dehydroshikimate + H+ + NADPH <=> NADP+ + Shikimate  (cytosol)
   Genes: 483216.6.peg.1609

5. shikimate kinase (SHKK), EC 2.7.1.71
   ATP + Shikimate => ADP + H+ + Shikimate 5-phosphate  (cytosol)
   Genes: 483216.6.peg.3200

6. 3-phosphoshikimate 1-carboxyvinyltransferase (PSCVT), EC 2.5.1.19
   Phosphoenolpyruvate + Shikimate 5-phosphate <=> 5-O-(1-Carboxyvinyl)-3-phosphoshikimate + phosphate  (cytosol)
   Genes: 483216.6.peg.1480

7. chorismate synthase (CHORS), EC 4.2.3.5
   5-O-(1-Carboxyvinyl)-3-phosphoshikimate => chorismate + phosphate  (cytosol)
   Genes: 483216.6.peg.259

8. chorismate mutase (CHORM), EC 5.4.99.5
   chorismate => Prephenate  (cytosol)
   Genes: 483216.6.peg.112

9. L-arogenate:2-oxoglutarate aminotransferase (LARGNAT)
   L-Arogenate + Oxaloacetate <=> L-aspartate(1-) + Prephenate  (cytosol)
   Genes: 483216.6.peg.113

10. prephenate dehydratase (PPNDH), EC 4.2.1.51, 4.2.1.91
   H+ + Prephenate => CO2 + H2O + keto-phenylpyruvate  (cytosol)
   Genes: 483216.6.peg.114

11. indolepyruvate ferredoxin oxidoreductase (phenylpyvurate) (IOR2)
   CoA + Oxidized ferredoxin + H+ + keto-phenylpyruvate <=> CO2 + Reduced ferredoxin + phenylacetyl-CoA(4-)  (cytosol)

12. phenylacetate-CoA ligase (PACCOALr)
   ATP + CoA + phenylacetate <=> AMP + phenylacetyl-CoA(4-) + Diphosphate  (cytosol)

13. Phenylalanine Transaminase (PHETA1), EC 2.6.1.1, 2.6.1.5, 2.6.1.57
   2-Oxoglutarate + L-phenylalanine <=> L-glutamate(1-) + keto-phenylpyruvate  (cytosol)
   Genes: 483216.6.peg.2575